One subsystem of 638_or_mb1_mdr_rdr_dp_mb2_lib_bz_fix (JorgeAEP/JorgeEspejel_MasterThesis), a genome-scale metabolic model of an organism or community that the file does not name: 5 reactions and 5 genes.
The model file names no subsystems; reactions are grouped by the subsystem or pathway that their identifiers have in BiGG, VMH, KEGG or MetaCyc, so a group may be only a fragment of its pathway.

1. Beta glucosidase  cellobiose, EC 3.2.1.21, 3.2.1.74
   Cellobiose + H2O → 2 D-Glucose  (extracellular space)
   Genes: PIEJJB_00955 or PIEJJB_03529

2. Beta glucosidase  methyl alpha D glucoside, EC 3.2.1.21
   H2O + Alpha Methyl D glucoside → D-Glucose + Methanol  (extracellular space)
   Genes: PIEJJB_03529

3. Beta glucosidase, EC 3.2.1.21
   H2O + Beta Methylglucoside → D-Glucose + Methanol  (extracellular space)
   Genes: PIEJJB_03529

4. FORAMD, EC 3.5.1.49
   Formamide + H2O → Formate + Ammonium  (cytosol)
   Genes: PIEJJB_03268 or PIEJJB_03269

5. Alpha N arabinofuranosidase
   Alpha L Arabinan + 3 H2O → 3 L-Arabinose  (extracellular space)
   Genes: PIEJJB_02909

Subsystem: Carbohydrates and related molecules